One subsystem of No description (dengxiao01/model_contorl), a genome-scale metabolic model of Thermosynechococcus vestitus BP-1: 24 reactions and 24 genes.
The model file names no subsystems; reactions are grouped by the subsystem or pathway that their identifiers have in BiGG, VMH, KEGG or MetaCyc, so a group may be only a fragment of its pathway.

reaction | equation | compartment | EC | gene rule | PMID
mnxr100450 | H(+) + ADP + glutathione + phosphate <=> glycine + ATP + L-gamma-glutamyl-L-cysteine | generic compartment 1 | 6.3.2.3 | gshB;tlr0908 | -
mnxr102438 | pyridoxal 5'-phosphate + H2O2 <=> pyridoxine 5'-phosphate + O2 | generic compartment 1 | 1.4.3.5 | pdxH;tll0331 | -
mnxr103050 | H(+) + ADP + (R)-4'-phosphopantothenate <=> ATP + (R)-pantothenate | generic compartment 1 | 2.7.1.33 | coaX;tll1149 | -
mnxr102345 | diphosphate + H(+) + AMP + (R)-pantothenate <=> beta-alanine + ATP + (R)-pantoate | generic compartment 1 | 6.3.2.1 | panC/cmk;tll2450 | -
mnxr103400 | H(+) + quinolinate + phosphate + 2 H2O <=> iminosuccinate + dihydroxyacetone phosphate | generic compartment 1 | 2.5.1.72 | nadA;tll0231 | -
mnxr146404 | CO2 + 5-enolpyruvoyl-6-hydroxy-2-succinyl-cyclohex-3-ene-1-carboxylate <=> H(+) + 2-oxoglutarate + isochorismate | generic compartment 1 | 2.2.1.9 | menD;tll0130 | -
mnxr152878 | adenosylcob(III)inamide-GDP + alpha-ribazole <=> GMP + adenosylcob(III)alamin + H(+) | generic compartment 1 | 2.7.8.26 | cobS;tll1337 | -
mnxr153163 | 4-CDP-2-C-methyl-D-erythritol 2-phosphate + H(+) + ADP <=> ATP + 4-CDP-2-C-methyl-D-erythritol | generic compartment 1 | 2.7.1.148 | ispE;tll0500 | -
mnxr153413 | H(+) + 1-deoxy-D-xylulose 5-phosphate + NADPH <=> NADP(+) + 2-C-methyl-D-erythritol 4-phosphate | generic compartment 1 | 1.1.1.267 | dxr;tlr1040 | -
mnxr101882 | H(+) + ADP + NADP(+) <=> ATP + NAD(+) | generic compartment 1 | 2.7.1.23 | nadK1;tll0858 or nadK2;tlr0484 | -
mnxr183202 | 7-aminomethyl-7-carbaguanine + 2 NADP(+) <=> 3 H(+) + 7-cyano-7-deazaguanine + 2 NADPH | generic compartment 1 | 1.7.1.13 | queF;tll0218 | -
mnxr173887 | H(+) + ADP + 7-cyano-7-deazaguanine + phosphate + H2O <=> ATP + NH4(+) + 7-carboxy-7-deazaguanine | generic compartment 1 | 6.3.4.20 | queC;tlr1732 | -
mnxr100658 | hydroxymethylbilane + 4 NH4(+) <=> 4 porphobilinogen + H2O | generic compartment 1 | 2.5.1.61, 4.3.1.8 | hemC;tll1646 | -
mnxr103355 | pyridoxal 5'-phosphate + NH4(+) + H2O2 <=> pyridoxamine 5'-phosphate + O2 + H2O | generic compartment 1 | 1.4.3.5 | pdxH;tll0331 | -
mnxr159798 | 1,4-dihydroxy-2-naphthoyl-CoA + H2O <=> H(+) + 1,4-dihydroxy-2-naphthoate + CoA | generic compartment 1 | 3.1.2.28 | tll0488 | -
mnxr188445 | (6R)-5,10-methylene-5,6,7,8-tetrahydrofolate + 3-methyl-2-oxobutanoate + H2O <=> (6S)-5,6,7,8-tetrahydrofolate + 2-dehydropantoate | generic compartment 1 | 2.1.2.11 | panB;tlr0279 | -
mnxr188922 | 4-amino-2-methyl-5-(diphosphooxymethyl)pyrimidine + H(+) + 4-methyl-5-(2-phosphooxyethyl)-thiazole <=> diphosphate + thiamine phosphate | generic compartment 1 | 2.5.1.3 | thiE;tlr1947 | -
mnxr189646 | GTP + H2O <=> H(+) + 7,8-dihydroneopterin 3'-triphosphate + formate | generic compartment 1 | 3.5.4.16 | folE;tll1309 | -
mnxr190944 | 3'-dephospho-CoA + ATP <=> H(+) + ADP + CoA | generic compartment 1 | 2.7.1.24 | coaE;tlr0898 | -
mnxr96880 | 2 CO2 + protoporphyrinogen IX + 2 H2O <=> 2 H(+) + O2 + coproporphyrinogen III | generic compartment 1 | 1.3.3.3 | hemF;tll0684 | -
mnxr105140 | 4 CO2 + coproporphyrinogen III <=> 4 H(+) + uroporphyrinogen III | generic compartment 1 | 4.1.1.37 | hemE;tlr0741 | -
mnxr99471 | protoporphyrin IX + Fe(2+) <=> 2 H(+) + heme b | generic compartment 1 | 4.99.1.1 | hemH;tlr2216 | -
mnxr115959 | (2E,6E)-farnesyl diphosphate + heme b + H2O <=> Fe(II)-heme o + diphosphate | generic compartment 1 | 2.5.1.-, 2.5.1.141 | ctaB;tll1893 | -
mnxr99850 | (S)-4-amino-5-oxopentanoate <=> 5-aminolevulinate | generic compartment 1 | 5.4.3.8 | hemL;tlr0479 | -

Subsystem: Cofactor and Prosthetic Group Biosynthesis